tRNA charging in an organism or community that the file does not name
Subsystem of filtered-Reactions.tbl (DriesClose/Validation-PaRMMoSaHN), a genome-scale metabolic model of an organism or community that the file does not name. It holds 19 reactions and 22 genes.

1. L-Tyrosine:tRNA(Tyr) ligase (AMP-forming), EC 6.1.1.1
   ATP + L-Tyrosine + tRNA(Tyr) ⇌ H+ + AMP + PPi + L-Tyrosyl-tRNA(Tyr)  (cytosol)
   Genes: NOEMGP_08230

2. L-Alanine:tRNA(Ala) ligase (AMP-forming), EC 6.1.1.7
   ATP + L-Alanine + tRNA(Ala) ⇌ H+ + AMP + PPi + L-Alanyl-tRNA  (cytosol)
   Genes: NOEMGP_02235

3. L-Arginine:tRNA(Arg) ligase (AMP-forming), EC 6.1.1.19
   ATP + L-Arginine + tRNA(Arg) ⇌ H+ + AMP + PPi + L-Arginyl-tRNA  (cytosol)
   Genes: NOEMGP_04970

4. L-Asparagine:tRNA(Asn) ligase (AMP-forming), EC 6.1.1.22
   ATP + L-Asparagine + tRNA(Asn) ⇌ H+ + AMP + PPi + Asn-tRNA(Asn)  (cytosol)
   Genes: NOEMGP_02940 or NOEMGP_12855

5. L-Cysteine:tRNA(Cys) ligase (AMP-forming), EC 6.1.1.16
   ATP + L-Cysteine + tRNA(Cys) ⇌ H+ + AMP + PPi + L-Cysteinyl-tRNA(Cys)  (cytosol)
   Genes: NOEMGP_19480

6. L-Glutamine:tRNA(Gln) ligase (AMP-forming), EC 6.1.1.18
   ATP + L-Glutamine + tRNA(Gln) ⇌ H+ + AMP + PPi + Gln-tRNA(Gln)  (cytosol)
   Genes: NOEMGP_18290

7. Glycine:tRNA(Gly) ligase (AMP-forming), EC 6.1.1.14
   ATP + Glycine + tRNA(Gly) → H+ + AMP + PPi + Glycyl-tRNA(Gly)  (cytosol)
   Genes: NOEMGP_21835

8. L-Isoleucine:tRNA(Ile) ligase (AMP-forming), EC 6.1.1.5
   ATP + L-Isoleucine + tRNA(Ile) → H+ + AMP + PPi + L-Isoleucyl-tRNA(Ile)  (cytosol)
   Genes: NOEMGP_04415 or NOEMGP_04895

9. L-Leucine:tRNA(Leu) ligase (AMP-forming), EC 6.1.1.4
   ATP + L-Leucine + tRNA(Leu) ⇌ H+ + AMP + PPi + L-Leucyl-tRNA  (cytosol)
   Genes: NOEMGP_00210

10. L-Methionine:tRNAMet ligase (AMP-forming), EC 6.1.1.10
   ATP + L-Methionine + tRNA(Met) ⇌ H+ + AMP + PPi + L-Methionyl-tRNA  (cytosol)
   Genes: NOEMGP_14535

11. L-Phenylalanine:tRNA(Ala) ligase (AMP-forming), EC 6.1.1.20
   ATP + L-Phenylalanine + tRNA(Phe) ⇌ H+ + AMP + PPi + L-Phenylalanyl-tRNA(Phe)  (cytosol)
   Genes: NOEMGP_00500 and NOEMGP_00505

12. L-Proline:tRNA(Pro) ligase (AMP-forming), EC 6.1.1.15
   ATP + L-Proline + tRNA(Pro) ⇌ 2 H+ + AMP + PPi + L-Prolyl-tRNA(Pro)  (cytosol)
   Genes: NOEMGP_11055

13. L-Serine:tRNA(Ser) ligase (AMP-forming), EC 6.1.1.11
   ATP + L-Serine + tRNA(Ser) ⇌ 2 H+ + AMP + PPi + L-Seryl-tRNA(Ser)  (cytosol)
   Genes: NOEMGP_01990

14. L-Threonine:tRNA(Thr) ligase (AMP-forming), EC 6.1.1.3
   ATP + L-Threonine + tRNA(Thr) ⇌ 2 H+ + AMP + PPi + L-Threonyl-tRNA(Thr)  (cytosol)
   Genes: NOEMGP_00630 or NOEMGP_05845

15. L-Tryptophan -tRNA(Trp) ligase (AMP-forming), EC 6.1.1.2
   ATP + L-Tryptophan + tRNA(Trp) → H+ + AMP + PPi + L-Tryptophanyl-tRNA(Trp)  (cytosol)
   Genes: NOEMGP_09120

16. L-Valine:tRNAVal ligase (AMP-forming), EC 6.1.1.9
   ATP + L-Valine + tRNA(Val) ⇌ H+ + AMP + PPi + L-Valyl-tRNA(Val)  (cytosol)
   Genes: NOEMGP_04415 or NOEMGP_04895

17. L-Aspartate:tRNA(Asp) ligase (AMP-forming), EC 6.1.1.23
   ATP + L-Aspartate + tRNA(Asp) ⇌ H+ + AMP + PPi + L-Aspartyl-tRNA(Asp)  (cytosol)
   Genes: NOEMGP_02940 or NOEMGP_18030

18. L-Glutamate:tRNA(Glu) ligase (AMP-forming), EC 6.1.1.17
   ATP + L-Glutamate + tRNA-Glu → H+ + AMP + PPi + L-Glutamyl-tRNA-Glu  (cytosol)
   Genes: NOEMGP_22455

19. Lysyl-tRNA synthetase, EC 6.1.1.6
   ATP + L-Lysine + tRNA(Lys) ⇌ H+ + AMP + PPi + L-Lysine-tRNA (Lys)  (cytosol)
   Genes: NOEMGP_18655